One subsystem of . (ModelSEED/MicrobiomeNotebooks), a genome-scale metabolic model of Anaerobutyricum hallii DSM 3353: 15 reactions and 9 genes.
The model file names no subsystems; reactions are grouped by the subsystem or pathway that their identifiers have in BiGG, VMH, KEGG or MetaCyc, so a group may be only a fragment of its pathway.

- H2O + GTP -> Formamidopyrimidine nucleoside triphosphate in the cytosol. GTP 8,9-hydrolase (EC 3.5.4.16), encoded by MPKEFC_08910.
- H2O + Formamidopyrimidine nucleoside triphosphate <-> Formate + H+ + 2,5-Diaminopyrimidine nucleoside triphosphate in the cytosol. formamidopyrimidine nucleoside triphosphate amidohydrolase (EC 3.5.4.16), encoded by MPKEFC_08910.
- 2,5-Diaminopyrimidine nucleoside triphosphate <-> 2,5-Diamino-6-(5'-triphosphoryl-3',4'-trihydroxy-2'-oxopentyl)- amino-4-oxopyrimidine in the cytosol. 2,5-Diaminopyrimidine nucleoside triphosphate mutase (EC 3.5.4.16), encoded by MPKEFC_08910.
- 2,5-Diamino-6-(5'-triphosphoryl-3',4'-trihydroxy-2'-oxopentyl)- amino-4-oxopyrimidine -> H2O + 7,8-Dihydroneopterin 3'-triphosphate in the cytosol. 2-Amino-4-hydroxy-6-(erythro-1,2,3-trihydroxypropyl) dihydropteridine triphosphate hydrolase (EC 3.5.4.16), encoded by MPKEFC_08910.
- H2O + 7,8-Dihydroneopterin 3'-triphosphate <-> H+ + Acetaldehyde + Triphosphate + 2-amino-4-oxo-3,4,5,6,7,8-hexahydropteridine-6-carboxylate in the cytosol. 7,8-dihydroneopterin 3'-triphosphate acetaldehyde-lyase (6-carboxy-5,6,7,8-tetrahydropterin and triphosphate-forming) (EC 4.1.2.50), encoded by MPKEFC_08900.
- H+ + 2-amino-4-oxo-3,4,5,6,7,8-hexahydropteridine-6-carboxylate -> NH3 + 2-amino-4-oxo-4,7-dihydro-3H-pyrrolo[2,3-d]pyrimidine-5-carboxylate in the cytosol. 6-carboxy-5,6,7,8-tetrahydropterin ammonia-lyase (EC 4.3.99.3), encoded by MPKEFC_08905.
- ATP + NH3 + 2-amino-4-oxo-4,7-dihydro-3H-pyrrolo[2,3-d]pyrimidine-5-carboxylate -> H2O + ADP + Phosphate + H+ + 7-Cyano-7-deazaguanine in the cytosol. 7-carboxy-7-carbaguanine:ammonia ligase (ADP-forming) (EC 6.3.4.20), encoded by MPKEFC_08915.
- 2 NADP + Base Q <-> 2 NADPH + 3 H+ + 7-Cyano-7-deazaguanine in the cytosol. 7-aminomethyl-7-carbaguanine:NADP+ oxidoreductase (EC 1.7.1.13), encoded by MPKEFC_11770.
- 3 H2O + 7,8-Dihydroneopterin 3'-triphosphate -> 3 Phosphate + 3 H+ + Dihydroneopterin in the cytosol. 2-Amino-4-hydroxy-6-(erythro-1,2,3-trihydroxypropyl) dihydropteridine triphosphate phosphohydrolase (alkaline optimum) (EC 3.1.3.1), no gene assigned.
- Dihydroneopterin -> Glycolaldehyde + 6-hydroxymethyl dihydropterin in the cytosol. 2-amino-4-hydroxy-6-(D-erythro-1,2,3-trihydroxypropyl)-7,8-dihydropteridine glycolaldehyde-lyase (EC 4.1.2.25), no gene assigned.
- ATP + 6-hydroxymethyl dihydropterin -> AMP + H+ + 2-Amino-4-hydroxy-6-hydroxymethyl-7-8-dihydropteridinediphosphate in the cytosol. ATP:2-amino-4-hydroxy-6-hydroxymethyl-7,8-dihydropteridine 6'-pyrophosphotransferase (EC 2.7.6.3), encoded by MPKEFC_05615.
- ABEE + 2-Amino-4-hydroxy-6-hydroxymethyl-7-8-dihydropteridinediphosphate -> PPi + H+ + Dihydropteroate in the cytosol. 2-amino-4-hydroxy-6-hydroxymethyl-7,8-dihydropteridine-diphosphate:4-aminobenzoate 2-amino-4-hydroxydihydropteridine-6-methenyltransferase (EC 2.5.1.15), encoded by MPKEFC_05610 or MPKEFC_05615.
- ABEE + 6-hydroxymethyl dihydropterin <-> H2O + Dihydropteroate in the cytosol. 2-amino-4-hydroxy-6-hydroxymethyl-7,8-dihydropteridine:4-aminobenzoate 2-amino-4-hydroxydihydropteridine-6-methenyltransferase (EC 2.5.1.15), encoded by MPKEFC_05610 or MPKEFC_05615.
- ATP + L-Glutamate + Dihydropteroate -> ADP + Phosphate + H+ + Dihydrofolate in the cytosol. 7,8-dihydropteroate:L-glutamate ligase (ADP-forming) (EC 6.3.2.12, 6.3.2.17), encoded by (MPKEFC_05605 or MPKEFC_15145) and (MPKEFC_05605 or MPKEFC_15145).
- ATP + L-Glutamate + Tetrahydrofolate -> ADP + Phosphate + H+ + THF-L-glutamate in the cytosol. Tetrahydrofolate:L-glutamate gamma-ligase (ADP-forming) (EC 6.3.2.17), encoded by MPKEFC_05605 or MPKEFC_15145.

Genes: MPKEFC_05610, MPKEFC_05615, MPKEFC_08910, MPKEFC_05605, MPKEFC_15145, MPKEFC_11770, MPKEFC_08915, MPKEFC_08905, MPKEFC_08900

Subsystem: Folate biosynthesis